# Biosynthesis of secondary metabolites - Eremothecium gossypii (part 3 of 3)
KEGG pathway ago01110
Organism: Eremothecium gossypii (Eukaryotes > Fungi > Ascomycetes > Saccharomycetes)
The steps and any description are KEGG's general ones. This genome's genes are matched to them by orthology.

Further reactions:
  4-Hydroxy-3-polyprenylbenzoate <=> 3,4-Dihydroxy-5-polyprenylbenzoate. 4-Hydroxy-3-polyprenylbenzoate + 2 Reduced [2Fe-2S] ferredoxin + Oxygen + 2 H+ <=> 3,4-Dihydroxy-5-polyprenylbenzoate + 2 Oxidized [2Fe-2S] ferredoxin + H2O (R08770, EC 1.14.15.45). Catalysed by 4-hydroxy-3-polyprenylbenzoate 5-hydroxylase / 2-methoxy-6-polyprenylphenol 4-hydroxylase: AGOS_AFR648W.
  3,4-Dihydroxy-5-polyprenylbenzoate <=> 3-Methoxy-4-hydroxy-5-polyprenylbenzoate. 3,4-Dihydroxy-5-polyprenylbenzoate + S-Adenosyl-L-methionine <=> 3-Methoxy-4-hydroxy-5-polyprenylbenzoate + S-Adenosyl-L-homocysteine (R08771, EC 2.1.1.114). Catalysed by polyprenyldihydroxybenzoate methyltransferase / 3-demethylubiquinol 3-O-methyltransferase: AGOS_ADR115W.
  3-Methoxy-4-hydroxy-5-polyprenylbenzoate <=> 2-Polyprenyl-6-methoxyphenol. 3-Methoxy-4-hydroxy-5-polyprenylbenzoate <=> 2-Polyprenyl-6-methoxyphenol + CO2 (R08772, EC 4.1.1.130). Catalysed by 4-hydroxy-3-methoxy-5-polyprenylbenzoate decarboxylase: AGOS_AGL103W.
  2-Polyprenyl-6-methoxyphenol <=> 2-Polyprenyl-6-methoxy-1,4-benzoquinone. 2-Polyprenyl-6-methoxyphenol + Oxygen <=> 2-Polyprenyl-6-methoxy-1,4-benzoquinone + H2O (R08773, EC 1.14.13.-). Catalysed by 4-hydroxy-3-polyprenylbenzoate 5-hydroxylase / 2-methoxy-6-polyprenylphenol 4-hydroxylase: AGOS_AFR648W.
  2-Polyprenyl-6-methoxy-1,4-benzoquinone <=> 2-Polyprenyl-3-methyl-6-methoxy-1,4-benzoquinone. 2-Polyprenyl-6-methoxy-1,4-benzoquinone + S-Adenosyl-L-methionine <=> 2-Polyprenyl-3-methyl-6-methoxy-1,4-benzoquinone + S-Adenosyl-L-homocysteine (R08774). Catalysed by 2-methoxy-6-polyprenyl-1,4-benzoquinol methylase: AGOS_ABL132W.
  2-Polyprenyl-3-methyl-6-methoxy-1,4-benzoquinone <=> 2-Polyprenyl-3-methyl-5-hydroxy-6-methoxy-1,4-benzoquinone. 2-Polyprenyl-3-methyl-6-methoxy-1,4-benzoquinone + Reduced acceptor + Oxygen <=> 2-Polyprenyl-3-methyl-5-hydroxy-6-methoxy-1,4-benzoquinone + Acceptor + H2O (R08775, EC 1.14.13.-). Catalysed by 3-demethoxyubiquinol 3-hydroxylase: AGOS_ACL162C.
  2-Polyprenyl-3-methyl-5-hydroxy-6-methoxy-1,4-benzoquinone <=> Ubiquinone. 2-Polyprenyl-3-methyl-5-hydroxy-6-methoxy-1,4-benzoquinone + S-Adenosyl-L-methionine <=> Ubiquinone + S-Adenosyl-L-homocysteine (R08781, EC 2.1.1.64). Catalysed by polyprenyldihydroxybenzoate methyltransferase / 3-demethylubiquinol 3-O-methyltransferase: AGOS_ADR115W.
  2-Polyprenyl-3-methyl-6-methoxy-1,4-benzoquinone <=> 2-Polyprenyl-3-methyl-5-hydroxy-6-methoxy-1,4-benzoquinone. 2-Polyprenyl-3-methyl-6-methoxy-1,4-benzoquinone + NADH + Oxygen <=> 2-Polyprenyl-3-methyl-5-hydroxy-6-methoxy-1,4-benzoquinone + NAD+ + H2O (R13408, EC 1.14.13.253). Catalysed by 3-demethoxyubiquinone 3-hydroxylase (NADH): AGOS_ACL162C.
  D-Fructose 6-phosphate <=> D-Fructose 1,6-bisphosphate. ATP + D-Fructose 6-phosphate <=> ADP + D-Fructose 1,6-bisphosphate (R00756, EC 2.7.1.11). Catalysed by 6-phosphofructokinase 1: AGOS_AEL208W, AGOS_AFL185W.
  D-Fructose 1,6-bisphosphate <=> Glycerone phosphate + D-Glyceraldehyde 3-phosphate (R01068, EC 4.1.2.13). Catalysed by fructose-bisphosphate aldolase, class II: AGOS_ABR068C.
  D-Glyceraldehyde 3-phosphate <=> Glycerone phosphate (R01015, EC 5.3.1.1). Catalysed by triosephosphate isomerase (TIM): AGOS_AGL201C.
  D-Glyceraldehyde 3-phosphate <=> 3-Phospho-D-glyceroyl phosphate. D-Glyceraldehyde 3-phosphate + Orthophosphate + NAD+ <=> 3-Phospho-D-glyceroyl phosphate + NADH + H+ (R01061, EC 1.2.1.12). Catalysed by glyceraldehyde 3-phosphate dehydrogenase (phosphorylating): AGOS_AER031C.
  D-Glyceraldehyde 3-phosphate + D-Fructose 6-phosphate <=> D-Erythrose 4-phosphate + D-Xylulose 5-phosphate. D-Fructose 6-phosphate + D-Glyceraldehyde 3-phosphate <=> D-Erythrose 4-phosphate + D-Xylulose 5-phosphate (R01067, EC 2.2.1.1). Catalysed by transketolase: AGOS_ADL366W.
  D-Glyceraldehyde 3-phosphate + Sedoheptulose 7-phosphate <=> D-Xylulose 5-phosphate + D-Ribose 5-phosphate. Sedoheptulose 7-phosphate + D-Glyceraldehyde 3-phosphate <=> D-Ribose 5-phosphate + D-Xylulose 5-phosphate (R01641, EC 2.2.1.1). Catalysed by transketolase: AGOS_ADL366W.
  D-Ribose 5-phosphate <=> 5-Phospho-alpha-D-ribose 1-diphosphate. ATP + D-Ribose 5-phosphate <=> AMP + 5-Phospho-alpha-D-ribose 1-diphosphate (R01049, EC 2.7.6.1). Catalysed by ribose-phosphate pyrophosphokinase: AGOS_ADR314C, AGOS_AER083C, AGOS_AGL080C, AGOS_AGR371C.
  D-Ribose 5-phosphate <=> D-Ribulose 5-phosphate (R01056, EC 5.3.1.6). Catalysed by ribose 5-phosphate isomerase A: AGOS_ACL077C.
  D-Glyceraldehyde 3-phosphate + Sedoheptulose 7-phosphate <=> D-Erythrose 4-phosphate + D-Fructose 6-phosphate. Sedoheptulose 7-phosphate + D-Glyceraldehyde 3-phosphate <=> D-Erythrose 4-phosphate + D-Fructose 6-phosphate (R08575, EC 2.2.1.2). Catalysed by transaldolase: AGOS_ACL196W.
  D-Fructose 6-phosphate <=> D-Fructose 1,6-bisphosphate. D-Fructose 1,6-bisphosphate + H2O <=> D-Fructose 6-phosphate + Orthophosphate (R00762, EC 3.1.3.11). Catalysed by fructose-1,6-bisphosphatase I: AGOS_AFR593C.
  L-2-Aminoadipate <=> 2-Oxoadipate. L-2-Aminoadipate + 2-Oxoglutarate <=> 2-Oxoadipate + L-Glutamate (R01939, EC 2.6.1.39). Catalysed by aromatic amino acid aminotransferase I / 2-aminoadipate transaminase: AGOS_AFR548C, AGOS_AGR167W.
  2-Oxoadipate <=> Glutaryl-CoA. 2-Oxoadipate + CoA + NAD+ <=> Glutaryl-CoA + CO2 + NADH + H+ (R01933, EC 1.2.1.-). Catalysed by dihydrolipoyl dehydrogenase: AGOS_AFR512W; 2-oxoglutarate dehydrogenase E2 component (dihydrolipoamide succinyltransferase): AGOS_AGL200W.
  L-2-Aminoadipate <=> L-2-Aminoadipate adenylate. L-2-Aminoadipate + ATP <=> L-2-Aminoadipate adenylate + Diphosphate (R03098, EC 1.2.1.95). Catalysed by L-2-aminoadipate reductase: AGOS_ADL346W.
  L-2-Aminoadipate adenylate <=> alpha-Aminoadipoyl-S-acyl enzyme. L-2-Aminoadipate adenylate + Holo-Lys2 <=> alpha-Aminoadipoyl-S-acyl enzyme + AMP (R04863, EC 1.2.1.95). Catalysed by L-2-aminoadipate reductase: AGOS_ADL346W.
  alpha-Aminoadipoyl-S-acyl enzyme <=> L-2-Aminoadipate 6-semialdehyde. alpha-Aminoadipoyl-S-acyl enzyme + NADPH + H+ <=> L-2-Aminoadipate 6-semialdehyde + Holo-Lys2 + NADP+ (R04390, EC 1.2.1.95). Catalysed by L-2-aminoadipate reductase: AGOS_ADL346W.
  N6-(L-1,3-Dicarboxypropyl)-L-lysine <=> L-Lysine. N6-(L-1,3-Dicarboxypropyl)-L-lysine + NAD+ + H2O <=> L-Lysine + 2-Oxoglutarate + NADH + H+ (R00715, EC 1.5.1.7). Catalysed by saccharopine dehydrogenase (NAD+, L-lysine forming): AGOS_ACR167C.
  L-2-Aminoadipate 6-semialdehyde <=> N6-(L-1,3-Dicarboxypropyl)-L-lysine. N6-(L-1,3-Dicarboxypropyl)-L-lysine + NADP+ + H2O <=> L-Glutamate + L-2-Aminoadipate 6-semialdehyde + NADPH + H+ (R02315, EC 1.5.1.10). Catalysed by saccharopine dehydrogenase (NADP+, L-glutamate forming): AGOS_ABR116C.
  S-Adenosyl-L-methionine <=> S-Adenosylmethioninamine. S-Adenosyl-L-methionine + H+ <=> S-Adenosylmethioninamine + CO2 (R00178, EC 4.1.1.50). Catalysed by S-adenosylmethionine decarboxylase: AGOS_ABL061C.
  L-Arginine <=> Urea + L-Ornithine. L-Arginine + H2O <=> L-Ornithine + Urea (R00551, EC 3.5.3.1). Catalysed by arginase: AGOS_AGR225C.
  Urea <=> Urea-1-carboxylate. ATP + Urea + HCO3- <=> ADP + Orthophosphate + Urea-1-carboxylate (R00774, EC 6.3.4.6). Catalysed by urea carboxylase / allophanate hydrolase: AGOS_ADR051C.
  Urea-1-carboxylate <=> CO2. Urea-1-carboxylate + H2O <=> 2 CO2 + 2 Ammonia (R00005, EC 3.5.1.54). Catalysed by urea carboxylase / allophanate hydrolase: AGOS_ADR051C.
  Agmatine <=> Putrescine. Agmatine + H2O <=> Putrescine + Urea (R01157, EC 3.5.3.11). Catalysed by agmatinase: AGOS_AFR048W.
  Prephenate <=> 3-(4-Hydroxyphenyl)pyruvate. Prephenate + NADP+ <=> 3-(4-Hydroxyphenyl)pyruvate + CO2 + NADPH + H+ (R01730, EC 1.3.1.13). Catalysed by prephenate dehydrogenase (NADP+): AGOS_AGR219W.
  Isocitrate <=> 2-Oxoglutarate. Isocitrate + NAD+ <=> 2-Oxoglutarate + CO2 + NADH + H+ (R00709, EC 1.1.1.41). Catalysed by isocitrate dehydrogenase (NAD+): AGOS_ADL223W, AGOS_AFR137C.
  Isocitrate <=> Oxalosuccinate. Isocitrate + NADP+ <=> Oxalosuccinate + NADPH + H+ (R01899, EC 1.1.1.42). Catalysed by isocitrate dehydrogenase: AGOS_AAL022W, AGOS_AER061C.
  Oxalosuccinate <=> 2-Oxoglutarate. Oxalosuccinate <=> 2-Oxoglutarate + CO2 (R00268, EC 1.1.1.42). Catalysed by isocitrate dehydrogenase: AGOS_AAL022W, AGOS_AER061C.
  (S)-Malate <=> Fumarate. (S)-Malate <=> Fumarate + H2O (R01082, EC 4.2.1.2). Catalysed by fumarate hydratase, class II: AGOS_ACR013C.
  D-Glucose 1-phosphate <=> alpha-D-Glucose 6-phosphate (R00959, EC 5.4.2.2). Catalysed by phosphoglucomutase: AGOS_ABL029W, AGOS_ABL126W.
  alpha-D-Glucose 6-phosphate <=> beta-D-Glucose 6-phosphate (R02739, EC 5.1.3.15, 5.3.1.9). Catalysed by glucose-6-phosphate 1-epimerase: AGOS_ABL056C; glucose-6-phosphate isomerase: AGOS_AEL249C.
  beta-D-Glucose 6-phosphate <=> D-Glucono-1,5-lactone 6-phosphate. beta-D-Glucose 6-phosphate + NADP+ <=> D-Glucono-1,5-lactone 6-phosphate + NADPH + H+ (R02736, EC 1.1.1.363, 1.1.1.49). Catalysed by glucose-6-phosphate 1-dehydrogenase: AGOS_ABL206C.
  D-Glucono-1,5-lactone 6-phosphate <=> 6-Phospho-D-gluconate. D-Glucono-1,5-lactone 6-phosphate + H2O <=> 6-Phospho-D-gluconate (R02035, EC 3.1.1.31). Catalysed by 6-phosphogluconolactonase: AGOS_AEL215C, AGOS_AER268W.
  6-Phospho-D-gluconate <=> D-Ribulose 5-phosphate. 6-Phospho-D-gluconate + NADP+ <=> D-Ribulose 5-phosphate + CO2 + NADPH + H+ (R01528, EC 1.1.1.44). Catalysed by 6-phosphogluconate dehydrogenase: AGOS_AFR129W.
  6-Phospho-D-gluconate <=> D-Ribulose 5-phosphate. 6-Phospho-D-gluconate + NAD+ <=> D-Ribulose 5-phosphate + CO2 + NADH + H+ (R10221, EC 1.1.1.343). Catalysed by 6-phosphogluconate dehydrogenase: AGOS_AFR129W.
  beta-D-Glucose 6-phosphate <=> D-Glucono-1,5-lactone 6-phosphate. beta-D-Glucose 6-phosphate + NAD+ <=> D-Glucono-1,5-lactone 6-phosphate + NADH + H+ (R10907, EC 1.1.1.363). Catalysed by glucose-6-phosphate 1-dehydrogenase: AGOS_ABL206C.
  alpha-D-Glucose 6-phosphate <=> beta-D-Fructose 6-phosphate (R02740, EC 5.3.1.9). Catalysed by glucose-6-phosphate isomerase: AGOS_AEL249C.
  alpha-D-Glucose 6-phosphate <=> D-Fructose 6-phosphate (R13199, EC 5.3.1.9). Catalysed by glucose-6-phosphate isomerase: AGOS_AEL249C.
  D-Glucose 1-phosphate <=> D-Glucose 6-phosphate (R08639, EC 5.4.2.2). Catalysed by phosphoglucomutase: AGOS_ABL029W, AGOS_ABL126W.
  D-Glucose 6-phosphate <=> D-Glucose. ATP + D-Glucose <=> ADP + D-Glucose 6-phosphate (R00299, EC 2.7.1.1). Catalysed by hexokinase: AGOS_AER143W, AGOS_AFR279C, AGOS_AFR716C.
  D-Gluconic acid <=> 6-Phospho-D-gluconate. ATP + D-Gluconic acid <=> ADP + 6-Phospho-D-gluconate (R01737, EC 2.7.1.12). Catalysed by gluconokinase: AGOS_ADR164C.
  D-Glucose 6-phosphate <=> D-Fructose 6-phosphate (R00771, EC 5.3.1.9). Catalysed by glucose-6-phosphate isomerase: AGOS_AEL249C.
  Starch <=> D-Glucose 1-phosphate. Starch + Orthophosphate <=> Amylose + D-Glucose 1-phosphate (R02111, EC 2.4.1.1). Catalysed by glycogen phosphorylase: AGOS_AFR547W; glycogen debranching enzyme: AGOS_AEL276C.
  alpha,alpha-Trehalose <=> D-Glucose. alpha,alpha-Trehalose + H2O <=> 2 D-Glucose (R00010, EC 3.2.1.28). Catalysed by alpha,alpha-trehalase: AGOS_AER001C, AGOS_AGL271W.
  L-Homoserine <=> O-Succinyl-L-homoserine. Succinyl-CoA + L-Homoserine <=> CoA + O-Succinyl-L-homoserine (R01777, EC 2.3.1.46). Catalysed by homoserine O-acetyltransferase/O-succinyltransferase: AGOS_AFR682C.
  O-Succinyl-L-homoserine <=> Succinate + L-Cystathionine. O-Succinyl-L-homoserine + L-Cysteine <=> L-Cystathionine + Succinate (R03260, EC 2.5.1.48). Catalysed by cystathionine gamma-synthase: AGOS_AER164C.
  Succinate <=> Succinyl-CoA. GTP + Succinate + CoA <=> GDP + Orthophosphate + Succinyl-CoA (R00432, EC 6.2.1.4). Catalysed by succinyl-CoA synthetase alpha subunit: AGOS_AFR134C; succinyl-CoA synthetase beta subunit: AGOS_AEL211W.
  Succinate <=> Succinyl-CoA. ITP + Succinate + CoA <=> IDP + Orthophosphate + Succinyl-CoA (R00727, EC 6.2.1.4). Catalysed by succinyl-CoA synthetase alpha subunit: AGOS_AFR134C; succinyl-CoA synthetase beta subunit: AGOS_AEL211W.
  Succinate <=> Fumarate. Quinone + Succinate <=> Hydroquinone + Fumarate (R02164, EC 1.3.5.1). Catalysed by succinate dehydrogenase (ubiquinone) flavoprotein subunit: AGOS_ACR052W; succinate dehydrogenase (ubiquinone) iron-sulfur subunit: AGOS_ACL065C; succinate dehydrogenase (ubiquinone) cytochrome b560 subunit: AGOS_AFR207C; succinate dehydrogenase (ubiquinone) membrane anchor subunit: AGOS_AGL137W.
  L-Threonine <=> Glycine. L-Threonine <=> Glycine + Acetaldehyde (R00751, EC 4.1.2.48). Catalysed by threonine aldolase: AGOS_AFR366W, AGOS_AGR200W.
  L-Threonine <=> 2-Oxobutanoate. L-Threonine <=> 2-Oxobutanoate + Ammonia (R00996, EC 4.3.1.19). Catalysed by threonine dehydratase: AGOS_ACR232C; L-serine/L-threonine ammonia-lyase: AGOS_AFR747W.
  Fe-coproporphyrin III <=> Coproporphyrin III. Fe-coproporphyrin III + 2 H+ <=> Coproporphyrin III + Fe2+ (R11329, EC 4.99.1.9). Catalysed by protoporphyrin/coproporphyrin ferrochelatase: AGOS_AGR272W.
  Aminofructose 6-phosphate <=> Iminoerythrose 4-phosphate. Aminofructose 6-phosphate + D-Ribose 5-phosphate <=> Iminoerythrose 4-phosphate + Sedoheptulose 7-phosphate (R06590, EC 2.2.1.1). Catalysed by transketolase: AGOS_ADL366W.
  Cadaverine <=> 5-Aminopentanal. Cadaverine + H2O + Oxygen <=> 5-Aminopentanal + Ammonia + Hydrogen peroxide (R06740, EC 1.4.3.21). Catalysed by primary-amine oxidase: AGOS_AGL073W.
  AMP <=> ADP. ADP + H2O <=> AMP + Orthophosphate (R00122, EC 3.6.1.5). Catalysed by Golgi apyrase: AGOS_ADR006W.
  AMP <=> ADP. ATP + AMP <=> 2 ADP (R00127, EC 2.7.4.3). Catalysed by adenylate kinase: AGOS_AGR187W; adenylate kinase: AGOS_ACL150W.
  AMP <=> IMP. AMP + H2O <=> IMP + Ammonia (R00181, EC 3.5.4.6). Catalysed by AMP deaminase: AGOS_ABR204C.
  IMP <=> 1-(5'-Phosphoribosyl)-5-formamido-4-imidazolecarboxamide. IMP + H2O <=> 1-(5'-Phosphoribosyl)-5-formamido-4-imidazolecarboxamide (R01127, EC 3.5.4.10). Catalysed by phosphoribosylaminoimidazolecarboxamide formyltransferase / IMP cyclohydrolase: AGOS_AFR213C.
  IMP <=> Xanthosine 5'-phosphate. IMP + NAD+ + H2O <=> Xanthosine 5'-phosphate + NADH + H+ (R01130, EC 1.1.1.205). Catalysed by IMP dehydrogenase: AGOS_AER117W.
  Xanthosine <=> Xanthine. Xanthosine + Orthophosphate <=> Xanthine + alpha-D-Ribose 1-phosphate (R02297, EC 2.4.2.1). Catalysed by purine-nucleoside phosphorylase: AGOS_ACR198W.
  AMP <=> ADP. Nucleoside triphosphate + AMP <=> NDP + ADP (R00333, EC 2.7.4.10). Catalysed by nucleoside-triphosphate--adenylate kinase: AGOS_AGR115C.
  L-Asparagine <=> L-Aspartate. L-Asparagine + H2O <=> L-Aspartate + Ammonia (R00485, EC 3.5.1.1). Catalysed by L-asparaginase: AGOS_AGR357W.
  Sulfate <=> Adenylyl sulfate. ATP + Sulfate <=> Diphosphate + Adenylyl sulfate (R00529, EC 2.7.7.4). Catalysed by sulfate adenylyltransferase: AGOS_AGR322W.
  L-Asparagine <=> L-Aspartate. ATP + L-Aspartate + L-Glutamine + H2O <=> AMP + Diphosphate + L-Asparagine + L-Glutamate (R00578, EC 6.3.5.4). Catalysed by asparagine synthase (glutamine-hydrolysing): AGOS_AFR303W.
  Ethanol <=> Acetaldehyde. Ethanol + NAD+ <=> Acetaldehyde + NADH + H+ (R00754, EC 1.1.1.1). Catalysed by S-(hydroxymethyl)glutathione dehydrogenase / alcohol dehydrogenase: AGOS_ACL148C; alcohol dehydrogenase, propanol-preferring: AGOS_AAR084W, AGOS_ABL033C, AGOS_AER032W.
  5-Phosphoribosylamine <=> 5-Phospho-alpha-D-ribose 1-diphosphate. 5-Phosphoribosylamine + Diphosphate + L-Glutamate <=> L-Glutamine + 5-Phospho-alpha-D-ribose 1-diphosphate + H2O (R01072, EC 2.4.2.14). Catalysed by amidophosphoribosyltransferase: AGOS_AGL334W.
  L-Leucine <=> 4-Methyl-2-oxopentanoate. L-Leucine + 2-Oxoglutarate <=> 4-Methyl-2-oxopentanoate + L-Glutamate (R01090, EC 2.6.1.42). Catalysed by branched-chain amino acid aminotransferase: AGOS_ADL384W.
  Butanoyl-CoA <=> Crotonoyl-CoA. Butanoyl-CoA + FAD <=> FADH2 + Crotonoyl-CoA (R01175, EC 1.3.3.6, 1.3.8.7). Catalysed by acyl-CoA oxidase: AGOS_AER358C; acyl-CoA dehydrogenase: AGOS_AFL213W.
  beta-D-Glucose <=> beta-D-Glucose 6-phosphate. ATP + beta-D-Glucose <=> ADP + beta-D-Glucose 6-phosphate (R01600, EC 2.7.1.1). Catalysed by hexokinase: AGOS_AER143W, AGOS_AFR279C, AGOS_AFR716C.
  Apo-[acyl-carrier protein] <=> Acyl-carrier protein. CoA + Apo-[acyl-carrier protein] <=> Adenosine 3',5'-bisphosphate + Acyl-carrier protein (R01625, EC 2.7.8.7). Catalysed by holo-[acyl-carrier protein] synthase: AGOS_ACR129W.
  alpha-D-Glucose <=> alpha-D-Glucose 6-phosphate. ATP + alpha-D-Glucose <=> ADP + alpha-D-Glucose 6-phosphate (R01786, EC 2.7.1.1). Catalysed by hexokinase: AGOS_AER143W, AGOS_AFR279C, AGOS_AFR716C.
  Homoisocitrate <=> 2-Oxoadipate. Homoisocitrate + NAD+ <=> 2-Oxoadipate + CO2 + NADH + H+ (R01934, EC 1.1.1.87). Catalysed by homoisocitrate dehydrogenase: AGOS_ADL214C.
  2-Hexaprenyl-3-methyl-5-hydroxy-6-methoxy-1,4-benzoquinone <=> Ubiquinone-6. 2-Hexaprenyl-3-methyl-5-hydroxy-6-methoxy-1,4-benzoquinone + S-Adenosyl-L-methionine <=> Ubiquinone-6 + S-Adenosyl-L-homocysteine (R02175, EC 2.1.1.64). Catalysed by polyprenyldihydroxybenzoate methyltransferase / 3-demethylubiquinol 3-O-methyltransferase: AGOS_ADR115W.
  N-Acetylornithine <=> N-Acetyl-L-glutamate 5-semialdehyde. N-Acetylornithine + 2-Oxoglutarate <=> N-Acetyl-L-glutamate 5-semialdehyde + L-Glutamate (R02283, EC 2.6.1.11). Catalysed by acetylornithine aminotransferase: AGOS_ADL191W.
  Long-chain acyl-CoA <=> Long-chain fatty acid. Long-chain acyl-CoA + H2O <=> Long-chain fatty acid + CoA (R09450, EC 3.1.2.2). Catalysed by acyl-coenzyme A thioesterase 1/2/4: AGOS_ACL122W.
  (S)-2-Methylbutanoyl-CoA <=> 2-Methylbut-2-enoyl-CoA. (S)-2-Methylbutanoyl-CoA + Acceptor <=> 2-Methylbut-2-enoyl-CoA + Reduced acceptor (R03172, EC 1.3.8.7). Catalysed by acyl-CoA dehydrogenase: AGOS_AFL213W.
  5-Phosphoribosylamine <=> 5'-Phosphoribosylglycinamide. ATP + 5-Phosphoribosylamine + Glycine <=> ADP + Orthophosphate + 5'-Phosphoribosylglycinamide (R04144, EC 6.3.4.13). Catalysed by phosphoribosylamine--glycine ligase / phosphoribosylformylglycinamidine cyclo-ligase: AGOS_AFR254C.
  5'-Phosphoribosylglycinamide <=> 5'-Phosphoribosyl-N-formylglycinamide. 10-Formyltetrahydrofolate + 5'-Phosphoribosylglycinamide <=> Tetrahydrofolate + 5'-Phosphoribosyl-N-formylglycinamide (R04325, EC 2.1.2.2). Catalysed by phosphoribosylglycinamide formyltransferase: AGOS_AAR120C.
  5'-Phosphoribosyl-N-formylglycinamide <=> 2-(Formamido)-N1-(5'-phosphoribosyl)acetamidine. ATP + 5'-Phosphoribosyl-N-formylglycinamide + L-Glutamine + H2O <=> ADP + Orthophosphate + 2-(Formamido)-N1-(5'-phosphoribosyl)acetamidine + L-Glutamate (R04463, EC 6.3.5.3). Catalysed by phosphoribosylformylglycinamidine synthase: AGOS_AFR573C.
  2-(Formamido)-N1-(5'-phosphoribosyl)acetamidine <=> Aminoimidazole ribotide. ATP + 2-(Formamido)-N1-(5'-phosphoribosyl)acetamidine <=> ADP + Orthophosphate + Aminoimidazole ribotide (R04208, EC 6.3.3.1). Catalysed by phosphoribosylamine--glycine ligase / phosphoribosylformylglycinamidine cyclo-ligase: AGOS_AFR254C.
  1-(5-Phospho-D-ribosyl)-5-amino-4-imidazolecarboxylate <=> Aminoimidazole ribotide. 1-(5-Phospho-D-ribosyl)-5-amino-4-imidazolecarboxylate <=> Aminoimidazole ribotide + CO2 (R04209, EC 4.1.1.21). Catalysed by phosphoribosylaminoimidazole carboxylase: AGOS_ACR210C.
  1-(5-Phospho-D-ribosyl)-5-amino-4-imidazolecarboxylate <=> 1-(5'-Phosphoribosyl)-5-amino-4-(N-succinocarboxamide)-imidazole. ATP + 1-(5-Phospho-D-ribosyl)-5-amino-4-imidazolecarboxylate + L-Aspartate <=> ADP + Orthophosphate + 1-(5'-Phosphoribosyl)-5-amino-4-(N-succinocarboxamide)-imidazole (R04591, EC 6.3.2.6). Catalysed by phosphoribosylaminoimidazole-succinocarboxamide synthase: AGOS_AER221W.
  1-(5'-Phosphoribosyl)-5-amino-4-(N-succinocarboxamide)-imidazole <=> 1-(5'-Phosphoribosyl)-5-amino-4-imidazolecarboxamide. 1-(5'-Phosphoribosyl)-5-amino-4-(N-succinocarboxamide)-imidazole <=> Fumarate + 1-(5'-Phosphoribosyl)-5-amino-4-imidazolecarboxamide (R04559, EC 4.3.2.2). Catalysed by adenylosuccinate lyase: AGOS_ABL006C.
  1-(5'-Phosphoribosyl)-5-amino-4-imidazolecarboxamide <=> 1-(5'-Phosphoribosyl)-5-formamido-4-imidazolecarboxamide. 10-Formyltetrahydrofolate + 1-(5'-Phosphoribosyl)-5-amino-4-imidazolecarboxamide <=> Tetrahydrofolate + 1-(5'-Phosphoribosyl)-5-formamido-4-imidazolecarboxamide (R04560, EC 2.1.2.3). Catalysed by phosphoribosylaminoimidazolecarboxamide formyltransferase / IMP cyclohydrolase: AGOS_AFR213C.
  Homoisocitrate <=> (Z)-But-1-ene-1,2,4-tricarboxylate. Homoisocitrate <=> (Z)-But-1-ene-1,2,4-tricarboxylate + H2O (R04371, EC 4.2.1.36). Catalysed by homoaconitate hydratase: AGOS_ABL106C.
  Lathosterol <=> 7-Dehydrocholesterol. Lathosterol + 2 Ferrocytochrome b5 + Oxygen + 2 H+ <=> 7-Dehydrocholesterol + 2 Ferricytochrome b5 + 2 H2O (R07215, EC 1.14.19.20). Catalysed by Delta7-sterol 5-desaturase: AGOS_AFR151C.
  Very-long-chain (3R)-3-hydroxyacyl-CoA <=> Very-long-chain 3-oxoacyl-CoA. Very-long-chain (3R)-3-hydroxyacyl-CoA + NADP+ <=> Very-long-chain 3-oxoacyl-CoA + NADPH + H+ (R10826, EC 1.1.1.330). Catalysed by 17beta-estradiol 17-dehydrogenase / very-long-chain 3-oxoacyl-CoA reductase: AGOS_ADR059C.
  Very-long-chain (3R)-3-hydroxyacyl-CoA <=> Very-long-chain trans-2,3-dehydroacyl-CoA. Very-long-chain (3R)-3-hydroxyacyl-CoA <=> Very-long-chain trans-2,3-dehydroacyl-CoA + H2O (R10827, EC 4.2.1.134). Catalysed by very-long-chain (3R)-3-hydroxyacyl-CoA dehydratase: AGOS_AFR090W.
  Very-long-chain trans-2,3-dehydroacyl-CoA <=> Very-long-chain acyl-CoA. Very-long-chain acyl-CoA + NADP+ <=> Very-long-chain trans-2,3-dehydroacyl-CoA + NADPH + H+ (R10828, EC 1.3.1.93). Catalysed by very-long-chain enoyl-CoA reductase: AGOS_AER215W.
  UDP-glucose <=> D-Glucose 1-phosphate. UTP + D-Glucose 1-phosphate <=> Diphosphate + UDP-glucose (R00289, EC 2.7.7.9). Catalysed by UTP--glucose-1-phosphate uridylyltransferase: AGOS_AGL082W.
  UDP-glucose <=> Amylose. UDP-glucose + Amylose <=> UDP + Amylose (R00292, EC 2.4.1.11). Catalysed by glycogen synthase: AGOS_AAR008W; glycogenin: AGOS_ACR254C.
  D-Fructose <=> D-Fructose 6-phosphate. ATP + D-Fructose <=> ADP + D-Fructose 6-phosphate (R00760, EC 2.7.1.1). Catalysed by hexokinase: AGOS_AER143W, AGOS_AFR279C, AGOS_AFR716C.
  Sucrose <=> D-Fructose. Sucrose + H2O <=> D-Fructose + D-Glucose (R00801, EC 3.2.1.26). Catalysed by beta-fructofuranosidase: AGOS_AFR529W.
  UDP-glucose <=> alpha,alpha'-Trehalose 6-phosphate. UDP-glucose + alpha-D-Glucose 6-phosphate <=> UDP + alpha,alpha'-Trehalose 6-phosphate (R02737, EC 2.4.1.15). Catalysed by trehalose 6-phosphate synthase: AGOS_ADL378W; trehalose 6-phosphate synthase/phosphatase: AGOS_AGR132W.
  alpha,alpha'-Trehalose 6-phosphate <=> alpha,alpha-Trehalose. alpha,alpha'-Trehalose 6-phosphate + H2O <=> alpha,alpha-Trehalose + Orthophosphate (R02778, EC 3.1.3.12). Catalysed by trehalose 6-phosphate synthase/phosphatase: AGOS_AGR132W.
  Episterol + 2 Ferrocytochrome b5 + Oxygen + 2 H+ <=> 5,7,24(28)-Ergostatrienol + 2 Ferricytochrome b5 + 2 H2O (R07505). Catalysed by Delta7-sterol 5-desaturase: AGOS_AFR151C.
  Enzyme N6-(dihydrolipoyl)lysine + NAD+ <=> Enzyme N6-(lipoyl)lysine + NADH + H+ (R07618, EC 1.8.1.4). Catalysed by dihydrolipoyl dehydrogenase: AGOS_AFR512W.

Other genes on the map:
  AGOS_AAL073W: AAL073Wp [K01568; EC 4.1.1.1]
  AGOS_ACL134C: ACL134Cp [K01568; EC 4.1.1.1]
  AGOS_ADR254W: ADR254Wp [K01568; EC 4.1.1.1]
  AGOS_AER276C: AER276Cp [K22337]

Modules complete in this genome:
  Valine/isoleucine biosynthesis, pyruvate => valine / 2-oxobutanoate => isoleucine (M00019)
  Shikimate pathway, phosphoenolpyruvate + erythrose-4P => chorismate (M00022)
  Tryptophan biosynthesis, chorismate => tryptophan (M00023)
  Phenylalanine biosynthesis, chorismate => phenylpyruvate => phenylalanine (M00024)
  C10-C20 isoprenoid biosynthesis, non-plant eukaryotes (M00367)
  Histidine biosynthesis, PRPP => histidine (M00026)
  Glyoxylate cycle (M00012)
  Ergocalciferol biosynthesis, FPP => ergosterol/ergocalciferol (M00102)
  Threonine biosynthesis, aspartate => homoserine => threonine (M00018)
  C5 isoprenoid biosynthesis, mevalonate pathway (M00095)
  Leucine biosynthesis, 2-oxoisovalerate => 2-oxoisocaproate (M00432)
  Heme biosynthesis, animals and fungi, glycine => heme (M00868)

Related pathways:
  Glycolysis / Gluconeogenesis; Citrate cycle (TCA cycle); Pentose phosphate pathway; Ascorbate and aldarate metabolism; Steroid biosynthesis; Ubiquinone and other terpenoid-quinone biosynthesis; Arginine biosynthesis; Purine metabolism; Alanine, aspartate and glutamate metabolism; Glycine, serine and threonine metabolism; Monobactam biosynthesis; Cysteine and methionine metabolism; Valine, leucine and isoleucine degradation; Valine, leucine and isoleucine biosynthesis; Lysine biosynthesis; Carbapenem biosynthesis; Histidine metabolism; Tryptophan metabolism; Phenylalanine, tyrosine and tryptophan biosynthesis; Phosphonate and phosphinate metabolism; Cyanoamino acid metabolism; Starch and sucrose metabolism; Glycerophospholipid metabolism; alpha-Linolenic acid metabolism; Glyoxylate and dicarboxylate metabolism; Butanoate metabolism; Riboflavin metabolism; Pantothenate and CoA biosynthesis; Porphyrin metabolism; Terpenoid backbone biosynthesis; Sesquiterpenoid and triterpenoid biosynthesis; Biosynthesis of various plant secondary metabolites
